AGORA2 Streptococcus pneumoniae GA60190: Phenylalanine metabolism
Organism: Streptococcus pneumoniae GA60190
11 reactions and 12 genes.

reaction | equation | compartment | EC | gene rule | PMID
3-deoxy-D-arabino-heptulosonate 7-phosphate synthetase | D-Erythrose 4-phosphate + H2O + Phosphoenolpyruvate → 2-Dehydro-3-deoxy-D-arabino-heptonate 7-phosphate + phosphate | cytosol | 4.1.2.15 | (CN14_RS10780 or CN14_RS10775) and unknown genes | -
3-dehydroquinate synthase | 2-Dehydro-3-deoxy-D-arabino-heptonate 7-phosphate → 3-Dehydroquinate + phosphate | cytosol | 4.2.3.4 | CN14_RS09350 | -
3-dehydroquinate dehydratase, irreversible | 3-Dehydroquinate → 3-Dehydroshikimate + H2O | cytosol | 4.2.1.10 | CN14_RS09360 | -
shikimate dehydrogenase | 3-Dehydroshikimate + H+ + NADPH ⇌ NADP+ + Shikimate | cytosol | 1.1.1.25 | CN14_RS09355 | -
shikimate kinase | ATP + Shikimate → ADP + H+ + Shikimate 5-phosphate | cytosol | 2.7.1.71 | 1105120.3.1288_1.peg | -
3-phosphoshikimate 1-carboxyvinyltransferase | Phosphoenolpyruvate + Shikimate 5-phosphate ⇌ 5-O-(1-Carboxyvinyl)-3-phosphoshikimate + phosphate | cytosol | 2.5.1.19 | 1105120.3.1289.peg | -
chorismate synthase | 5-O-(1-Carboxyvinyl)-3-phosphoshikimate → chorismate + phosphate | cytosol | 4.2.3.5 | 1105120.3.1292_9.peg | -
chorismate mutase | chorismate → Prephenate | cytosol | 5.4.99.5 | 1105120.3.1230_10.peg | -
L-arogenate:2-oxoglutarate aminotransferase | L-Arogenate + Oxaloacetate ⇌ L-aspartate + Prephenate | cytosol | 2.6.1.57 | 1105120.3.1459_21.peg or 1105120.3.26_18.peg | -
prephenate dehydratase | H+ + Prephenate → CO2 + H2O + keto-phenylpyruvate | cytosol | 4.2.1.51 | 1105120.3.1287_13.peg | -
Phenylalanine Transaminase | 2-Oxoglutarate + L-phenylalanine ⇌ L-glutamate + keto-phenylpyruvate | cytosol | 2.6.1.1, 2.6.1.42, 2.6.1.5, 2.6.1.57, 2.6.1.58, 2.6.1.9 | 1105120.3.1459_21.peg or 1105120.3.26_18.peg | -

Genes: 1105120.3.1230_10.peg, 1105120.3.1292_9.peg, CN14_RS10780, CN14_RS10775, CN14_RS09350, CN14_RS09360, 1105120.3.1459_21.peg, 1105120.3.26_18.peg, 1105120.3.1287_13.peg, 1105120.3.1289.peg, CN14_RS09355, 1105120.3.1288_1.peg